Reactions with no subsystem in Ralstonia pseudosolanacearum GMI1000 (part 4 of 4)
Subsystem of Ralstonia_solanacearum_GMI1000_SEED_model (yw595/SEED), a genome-scale metabolic model of Ralstonia pseudosolanacearum GMI1000. It holds 633 reactions and 341 genes.

469. 4-Aminobutyraldehyde:NAD+ oxidoreductase (rxn01459), EC 1.2.1.3
   H2O + NADP + 4-Aminobutanal <=> NADPH + 2 H+ + GABA  (cytosol)
   Genes: (peg.2110) or (peg.2350) or (peg.3128)

470. 4-aminobutanal:NAD+ 1-oxidoreductase (rxn01851), EC 1.2.1.3
   H2O + NAD + 4-Aminobutanal <=> NADH + 2 H+ + GABA  (cytosol)
   Genes: (peg.2110) or (peg.2350) or (peg.3128)

471. (S)-3-Hydroxydodecanoyl-CoA:NAD+ oxidoreductase (rxn03242), EC 1.1.1.35
   NAD + (S)-3-Hydroxydodecanoyl-CoA <=> NADH + H+ + 3-Oxododecanoyl-CoA  (cytosol)
   Genes: (peg.1759) or (peg.2013) or (peg.474)

472. Arsenate transporter (rxn05506)
   Arsenate [cytosol] => Arsenate [extracellular]
   Genes: peg.4242

473. tartrate dehydrogenase (rxn04143), EC 1.1.1.93
   NAD + Tartrate <=> NADH + H+ + Oxaloglycolate  (cytosol)
   Genes: (peg.4436) or (peg.5050) or (peg.5120)

474. meso-Tartaric acid:NAD+ oxidoreductase (rxn01847), EC 1.1.1.93
   NAD + meso-Tartrate <=> NADH + H+ + Oxaloglycolate  (cytosol)
   Genes: (peg.4436) or (peg.5050) or (peg.5120)

475. palmitoyl-lipoteichoic acid synthesis (n=24), linked, N-acetylglucosamine substituted (rxn10307), EC 2.7.8.-
   24 UDP-N-acetylglucosamine + Palmitoyllipoteichoic acid (n=24), linked, unsubstituted <=> 24 UDP + Palmitoyllipoteichoic acid (n=24), linked, N-acetyl-D-glucosamine  (cytosol)
   Genes: peg.689

476. myristoyl-lipoteichoic acid synthesis (n=24), linked, N-acetylglucosamine substituted (rxn10308), EC 2.7.8.-
   24 UDP-N-acetylglucosamine + Myristoyllipoteichoic acid (n=24), linked, unsubstituted <=> 24 UDP + Myristoyllipoteichoic acid (n=24), linked, N-acetyl-D-glucosamine  (cytosol)
   Genes: peg.689

477. FACOAL150(ISO) (rxn05249), EC 6.2.1.3
   ATP + CoA + H+ + fa3 => PPi + AMP + fa3coa  (cytosol)
   Genes: (peg.2857) or (peg.4227) or (peg.442)

478. rxn03931, EC 3.7.1.-
   H2O + DKDI => H+ + DKH  (cytosol)
   Genes: peg.1239

479. Undecaprenyl-diphospho-N-acetylmuramoyl-(N-acetylglucosamine)- (rxn03407), EC 6.3.1.2
   ATP + NH3 + Undecaprenyl-diphospho-N-acetylmuramoyl-(N-acetylglucosamine)-L-alanyl-gamma-D-glutamyl-L-lysyl-D-alanyl-D-alanine => ADP + Phosphate + H+ + Undecaprenyl-diphospho-N-acetylmuramoyl-(N-acetylglucosamine)-L-alanyl-D-isoglutaminyl-L-lysyl-D-alanyl-D-alanine  (cytosol)
   Genes: (peg.1258) or (peg.4326)

480. anteisoheptadecanoyl-lipoteichoic acid synthesis (n=24), linked, N-acetylglucosamine substituted (rxn10311), EC 2.7.8.-
   24 UDP-N-acetylglucosamine + Anteisoheptadecanoyllipoteichoic acid (n=24), linked, unsubstituted <=> 24 UDP + Anteisoheptadecanoyllipoteichoic acid (n=24), linked, N-acetyl-D-glucosamine  (cytosol)
   Genes: peg.689

481. trans,trans-Farnesyl-diphosphate:isopentenyl-diphosphate (rxn01486), EC 2.5.1.29
   Isopentenyldiphosphate + Farnesyldiphosphate => PPi + Geranylgeranyl diphosphate  (cytosol)
   Genes: (peg.2222) or (peg.2823)

482. Geranylgeranyl-diphosphate:geranylgeranyl-diphosphate (rxn01489), EC 2.5.1.32
   2 Geranylgeranyl diphosphate => PPi + Prephytoene diphosphate  (cytosol)
   Genes: peg.1652

483. prephytoene diphosphate:geranylgeranyl-diphosphate (rxn05031), EC 2.5.1.32
   Prephytoene diphosphate => PPi + Phytoene  (cytosol)
   Genes: peg.1652

484. prephytoene diphosphate:geranylgeranyl-diphosphate (rxn02945), EC 2.5.1.32
   Prephytoene diphosphate => PPi + 15-cis-Phytoene  (cytosol)
   Genes: peg.1652

485. GGTT (rxn05287), EC 2.5.1.81
   Isopentenyldiphosphate + Geranylgeranyl diphosphate => PPi + pendp  (cytosol)
   Genes: (peg.2222) or (peg.2823)

486. PPTT (rxn03892), EC 2.5.1.33
   Isopentenyldiphosphate + pendp => PPi + all-trans-Hexaprenyl diphosphate  (cytosol)
   Genes: (peg.2222) or (peg.2823)

487. trans-hexaprenyltranstransferase (rxn03891), EC 2.5.1.30
   Isopentenyldiphosphate + all-trans-Hexaprenyl diphosphate => PPi + all-trans-Heptaprenyl diphosphate  (cytosol)
   Genes: (peg.2222) or (peg.2823)

488. rxn12008, EC 2.5.1.-
   Isopentenyldiphosphate + all-trans-Heptaprenyl diphosphate => PPi + Farnesylfarnesylgeraniol  (cytosol)
   Genes: (peg.2222) or (peg.2823)

489. 1,4-dihydroxy-2-naphthoate octaprenyltransferase (rxn08333), EC 2.5.1.74
   H+ + 1-4-Dihydroxy-2-naphthoate + Farnesylfarnesylgeraniol => CO2 + PPi + 2-Demethylmenaquinol 8  (cytosol)
   Genes: INITIALGAPFILLING

490. adenylate kinase (Inorganic triphosphate) (rxn10052), EC 2.7.4.3
   AMP + H+ + Triphosphate <=> ADP + PPi  (cytosol)
   Genes: peg.2533

491. Potassium uptake (rxn05206), EC 1.A.1.-.-
   K+ [extracellular] <=> K+ [cytosol]
   Genes: (peg.3068) or (peg.3954)

492. ethanesulfonate transport via ABC system (rxn05552)
   H2O [cytosol] + ATP [cytosol] + ethanesulfonate [extracellular] => ADP [cytosol] + Phosphate [cytosol] + H+ [cytosol] + ethanesulfonate [cytosol]
   Genes: peg.1338 and peg.1340 and peg.1341

493. Carbonic acid hydro-lyase (rxn00102), EC 4.2.1.1
   H+ + H2CO3 <=> H2O + CO2  (cytosol)
   Genes: (peg.277) or (peg.3552)

494. 5'-nucleotidase (dUMP) (rxn01521), EC 3.1.3.5
   H2O + dUMP => Phosphate + H+ + Deoxyuridine  (cytosol)
   Genes: peg.1204

495. L-Methionine ABC transport (rxn05219), EC 3.6.3.22
   H2O [cytosol] + ATP [cytosol] + L-Methionine [extracellular] => ADP [cytosol] + Phosphate [cytosol] + L-Methionine [cytosol] + H+ [cytosol]
   Genes: peg.3384 and peg.921 and peg.920 and peg.922

496. Nitrate-ABC transport (rxn05171), EC 3.6.3.26, 7.3.2.e
   H2O [cytosol] + ATP [cytosol] + Nitrate [extracellular] => ADP [cytosol] + Phosphate [cytosol] + H+ [cytosol] + Nitrate [cytosol]
   Genes: peg.1198

497. isotetradecanoyl-lipoteichoic acid synthesis (n=24), linked, N-acetylglucosamine substituted (rxn10312), EC 2.7.8.-
   24 UDP-N-acetylglucosamine + Isotetradecanoyllipoteichoic acid (n=24), linked, unsubstituted <=> 24 UDP + Isotetradecanoyllipoteichoic acid (n=24), linked, N-acetyl-D-glucosamine  (cytosol)
   Genes: peg.689

498. (S)-Hydroxydecanoyl-CoA:NAD+ oxidoreductase (rxn03244), EC 1.1.1.35
   NAD + (S)-Hydroxydecanoyl-CoA <=> NADH + H+ + 3-Oxodecanoyl-CoA  (cytosol)
   Genes: (peg.1759) or (peg.2013) or (peg.474)

499. FACOAL170(anteiso) (rxn05251), EC 6.2.1.3
   ATP + CoA + H+ + fa12 => PPi + AMP + fa12coa  (cytosol)
   Genes: (peg.2857) or (peg.4227) or (peg.442)

500. cadmium transport out via ABC system (rxn05516), EC 3.6.3.3, 3.6.3.46, 3.A.3.-.-
   H2O [cytosol] + ATP [cytosol] + Cd2+ [cytosol] => ADP [cytosol] + Phosphate [cytosol] + H+ [cytosol] + Cd2+ [extracellular]
   Genes: (peg.3346) or (peg.3759)

501. Maltotriose transport via ABC system (rxn05608), EC 3.6.3.18
   H2O [cytosol] + ATP [cytosol] + Amylotriose [extracellular] => ADP [cytosol] + Phosphate [cytosol] + H+ [cytosol] + Amylotriose [cytosol]
   Genes: peg.4721

502. Amylomaltase (maltotriose) (rxn08126), EC 2.4.1.25, 2.4.1.8, 3.2.1.20
   Maltose + Amylotriose <=> D-Glucose + Maltotetraose  (cytosol)
   Genes: peg.3676

503. Amylomaltase (maltotetraose) (rxn08127), EC 2.4.1.25, 2.4.1.8, 3.2.1.20
   Maltose + Maltotetraose <=> D-Glucose + Maltopentaose  (cytosol)
   Genes: peg.3676

504. Amylomaltase (maltopentaose) (rxn08128), EC 2.4.1.25, 2.4.1.8, 3.2.1.20
   Maltose + Maltopentaose <=> D-Glucose + Maltohexaose  (cytosol)
   Genes: peg.3676

505. Amylomaltase (maltohexaose) (rxn08129), EC 2.4.1.25
   Maltose + Maltohexaose <=> D-Glucose + Maltoheptaose  (cytosol)
   Genes: peg.3676

506. Phosphoenolpyruvate:UDP-N-acetyl-D-glucosamine (rxn00461), EC 2.5.1.7
   UDP-N-acetylglucosamine + Phosphoenolpyruvate <=> Phosphate + H+ + UDP-N-acetylglucosamine enolpyruvate  (cytosol)
   Genes: peg.2953

507. UDP-N-acetylmuramate:NADP+ oxidoreductase (rxn02285), EC 1.1.1.158, 1.3.1.98
   NADPH + H+ + UDP-N-acetylglucosamine enolpyruvate => NADP + UDP-MurNAc  (cytosol)
   Genes: peg.2550

508. cytosine transport in via proton symport (rxn05527)
   H+ [extracellular] + Cytosine [extracellular] <=> H+ [cytosol] + Cytosine [cytosol]
   Genes: peg.1233

509. dihydoorotic acid dehydrogenase (quinone8) (rxn08335), EC 1.3.3.1, 1.3.5.2
   S-Dihydroorotate + Ubiquinone-8 => Orotate + Ubiquinol-8  (cytosol)
   Genes: peg.1619

510. L-methionine S-oxide transport via ABC system (rxn05613)
   H2O [cytosol] + ATP [cytosol] + L-Methionine S-oxide [extracellular] => ADP [cytosol] + Phosphate [cytosol] + H+ [cytosol] + L-Methionine S-oxide [cytosol]
   Genes: peg.3384

511. succinate dehyrdogenase (rxn10126)
   FADH2 + Ubiquinone-8 => FAD + Ubiquinol-8  (cytosol)
   Genes: peg.1993 and peg.1994 and peg.1995 and peg.1996

512. Lysophospholipase L1 (2-acylglycerophosphoethanolamine, n-C18:0) (periplasm) (rxn08808), EC 3.1.1.5
   H2O + H+ + L-2-Lysophosphatidylethanolamine => Glycerophosphoethanolamine + ocdca  (cytosol)
   Genes: peg.3344

513. (S)-Hydroxyhexanoyl-CoA hydro-lyase (rxn03250), EC 4.2.1.17
   (S)-Hydroxyhexanoyl-CoA <=> H2O + (2E)-Hexenoyl-CoA  (cytosol)
   Genes: (peg.1298) or (peg.1759) or (peg.2014) or (peg.3475) or (peg.474) or (peg.476)

514. acyl-CoA dehydrogenase (hexanoyl-CoA) (rxn10010), EC 1.3.99.3
   NADH + H+ + (2E)-Hexenoyl-CoA => NAD + Hexanoyl-CoA  (cytosol)
   Genes: (peg.2044) or (peg.274) or (peg.279) or (peg.3476) or (peg.537)

515. NADPH:NAD+ oxidoreductase (B-specific) (rxn00083), EC 1.6.1.2
   NAD + NADPH <=> NADH + NADP  (cytosol)
   Genes: (peg.2730 and peg.2732 and peg.2733) or (peg.4389 and peg.4390 and peg.4391) or (peg.4394)

516. Propanoate:CoA ligase (ADP-forming) (rxn00669), EC 6.2.1.13
   ATP + CoA + Propionate <=> ADP + Phosphate + Propionyl-CoA  (cytosol)
   Genes: (peg.1518 and peg.1952) or (peg.1518 and peg.3477)

517. cysteate transport via ABC system (rxn05599)
   H2O [cytosol] + ATP [cytosol] + L-Cysteate [extracellular] => ADP [cytosol] + Phosphate [cytosol] + H+ [cytosol] + L-Cysteate [cytosol]
   Genes: peg.1338 and peg.1340 and peg.1341

518. Mercury (Hg+2) ABC transporter (rxn10343)
   H2O [cytosol] + ATP [cytosol] + Hg2+ [cytosol] => ADP [cytosol] + Phosphate [cytosol] + H+ [cytosol] + Hg2+ [extracellular]
   Genes: (peg.3346) or (peg.3759)

519. isoheptadecanoyl-lipoteichoic acid synthesis (n=24), linked, N-acetylglucosamine substituted (rxn10310), EC 2.7.8.-
   24 UDP-N-acetylglucosamine + Isoheptadecanoyllipoteichoic acid (n=24), linked, unsubstituted <=> 24 UDP + Isoheptadecanoyllipoteichoic acid (n=24), linked, N-acetyl-D-glucosamine  (cytosol)
   Genes: peg.689

520. butanesulfonate transport via ABC system (rxn05512)
   H2O [cytosol] + ATP [cytosol] + butanesulfonate [extracellular] => ADP [cytosol] + Phosphate [cytosol] + H+ [cytosol] + butanesulfonate [cytosol]
   Genes: peg.1338 and peg.1340 and peg.1341

521. ATP:GTP 3'-pyrophosphotransferase (rxn00303), EC 2.7.6.5
   ATP + GTP <=> AMP + Guanosine 5'-triphosphate,3'-diphosphate  (cytosol)
   Genes: (peg.1576) or (peg.2153)

522. galactarate transport in via proton symport (rxn05565), EC 2.A.3.1.-
   H+ [extracellular] + D-Mucic acid [extracellular] <=> H+ [cytosol] + D-Mucic acid [cytosol]
   Genes: peg.4268

523. hexanesulfonate transport via ABC system (rxn05585)
   H2O [cytosol] + ATP [cytosol] + hexanesulfonate [extracellular] => ADP [cytosol] + Phosphate [cytosol] + H+ [cytosol] + hexanesulfonate [cytosol]
   Genes: peg.1338 and peg.1340 and peg.1341

524. galacturonate transport in via proton symport (rxn05673), EC 2.A.1.14.-
   H+ [extracellular] + D-Galacturonate [extracellular] <=> H+ [cytosol] + D-Galacturonate [cytosol]
   Genes: (peg.1080) or (peg.4274) or (peg.4834)

525. L-lactate reversible transport via proton symport (rxn05602)
   H+ [extracellular] + L-Lactate [extracellular] <=> H+ [cytosol] + L-Lactate [cytosol]
   Genes: peg.981

526. NADPH:protein-disulfide oxidoreductase (rxn06526), EC 1.8.1.8
   NADP + Protein dithiol <=> NADPH + H+ + Protein disulfide  (cytosol)
   Genes: peg.2990

527. Undecaprenyl-diphospho-N-acetylmuramoyl-(N-acetylglucosamine)- (rxn03406), EC 6.3.1.2
   ATP + NH3 + Undecaprenyl-diphospho-N-acetylmuramoyl-(N-acetylglucosamine)-L-alanyl-D-glutamyl-L-lysyl-D-alanyl-D-alanine => ADP + Phosphate + H+ + Undecaprenyl-diphospho-N-acetylmuramoyl-(N-acetylglucosamine)-L-alanyl-D-glutaminyl-L-lysyl-D-alanyl-D-alanine  (cytosol)
   Genes: (peg.1258) or (peg.4326)

528. MOPS transport via ABC system (rxn05620)
   H2O [cytosol] + ATP [cytosol] + MOPS [extracellular] => ADP [cytosol] + Phosphate [cytosol] + H+ [cytosol] + MOPS [cytosol]
   Genes: peg.1338 and peg.1340 and peg.1341

529. (S)-Hydroxydecanoyl-CoA hydro-lyase (rxn03245), EC 4.2.1.17
   (S)-Hydroxydecanoyl-CoA <=> H2O + (2E)-Decenoyl-CoA  (cytosol)
   Genes: (peg.1298) or (peg.1759) or (peg.2014) or (peg.3475) or (peg.474) or (peg.476)

530. acyl-CoA dehydrogenase (decanoyl-CoA) (rxn10012), EC 1.3.99.3
   NADH + H+ + (2E)-Decenoyl-CoA => NAD + Decanoyl-CoA  (cytosol)
   Genes: (peg.2044) or (peg.274) or (peg.279) or (peg.3476) or (peg.537)

531. O-Phospho-4-hydroxy-L-threonine phospho-lyase (adding water) (rxn03446), EC 4.2.3.1
   H2O + 4-(Phosphonooxy)-threonine => Phosphate + H+ + 4-Hydroxy-L-threonine  (cytosol)
   Genes: peg.1328

532. Guanosine-3',5'-bis(diphosphate) 3'-pyrophosphohydrolase (rxn00242), EC 3.1.7.2
   H2O + Guanosine 3',5'-bis(diphosphate) => PPi + GDP  (cytosol)
   Genes: peg.2153

533. Cob(1)alamin transport via ABC system (rxn10147), EC 3.6.3.33
   H2O [cytosol] + ATP [cytosol] + Cbl [extracellular] => ADP [cytosol] + Phosphate [cytosol] + H+ [cytosol] + Cbl [cytosol]
   Genes: peg.2394 and peg.2400

534. Thiamine transport in via proton symport (rxn09657)
   H+ [extracellular] + Thiamin [extracellular] => H+ [cytosol] + Thiamin [cytosol]
   Genes: peg.1233

535. aminopeptidase (rxn12638)
   H2O + gly-pro-L => Glycine + H+ + L-Proline  (cytosol)
   Genes: (peg.1378) or (peg.1403) or (peg.2125) or (peg.2415)

536. glycogen synthase (ADPGlc) (rxn08615), EC 2.4.1.21
   ADPglucose + glycogen(n-1) <=> ADP + Glycogen  (cytosol)
   Genes: peg.3682

537. cytochrome oxidase bo3 (ubiquinol-8: 2.5 protons) (rxn10113)
   0.5 O2 [cytosol] + 2.5 H+ [cytosol] + Ubiquinol-8 [cytosol] => H2O [cytosol] + 2.5 H+ [extracellular] + Ubiquinone-8 [cytosol]
   Genes: (peg.1858 and peg.1859 and peg.1860 and peg.1861) or (peg.1996) or (peg.2914 and peg.2915 and peg.2916 and peg.2917) or (peg.2928 and peg.2929) or (peg.4682 and peg.4683)

538. cytochrome-c oxidase (H+/e- = 2) (rxn10043), EC 1.9.3.1
   0.5 O2 [cytosol] + 6 H+ [cytosol] + 2 Cytochrome c2+ [cytosol] <=> H2O [cytosol] + 4 H+ [extracellular] + 2 Cytochrome c3+ [cytosol]
   Genes: peg.362 and peg.363 and peg.367

539. Thiosulfate-ABC transport (rxn05176), EC 3.6.3.25, 7.3.2.d
   H2O [cytosol] + ATP [cytosol] + H2S2O3 [extracellular] => ADP [cytosol] + Phosphate [cytosol] + H+ [cytosol] + H2S2O3 [cytosol]
   Genes: (peg.1336) or (peg.1347)

540. Uracil ion-coupled transport (rxn05197), EC 2.A.40.-.-
   H+ [extracellular] + Uracil [extracellular] <=> H+ [cytosol] + Uracil [cytosol]
   Genes: peg.1233

541. Allantoate amidinohydrolase (rxn01746), EC 3.5.3.4
   H2O + Allantoate <=> Urea + Ureidoglycolate  (cytosol)
   Genes: peg.3272

542. Urea transport via facilitate diffusion (rxn05667)
   Urea [extracellular] <=> Urea [cytosol]
   Genes: none (spontaneous)

543. UDP-N-acetyl-D-glucosamine 4-epimerase (rxn00295), EC 5.1.3.7
   UDP-N-acetylglucosamine <=> UDP-N-acetyl-D-galactosamine  (cytosol)
   Genes: (peg.4271) or (peg.4541)

544. Nitrous-oxide:(acceptor) oxidoreductase (NO-forming) (rxn11932), EC 1.7.99.7
   H+ + Quinol + 2 NO <=> H2O + Chinone + Nitrous oxide  (cytosol)
   Genes: peg.4943

545. Nitrogen:(NAD) oxidoreductase (N2O-forming) (rxn11937), EC 1.7.99.6
   NADH + Nitrous oxide => H2O + NAD + N2  (cytosol)
   Genes: peg.4806

546. (S)-Hydroxyhexanoyl-CoA:NAD+ oxidoreductase (rxn03249), EC 1.1.1.35
   NAD + (S)-Hydroxyhexanoyl-CoA <=> NADH + H+ + 3-Oxohexanoyl-CoA  (cytosol)
   Genes: (peg.1759) or (peg.2013) or (peg.474)

547. anteisopentadecanoyl-lipoteichoic acid synthesis (n=24), linked, N-acetylglucosamine substituted (rxn10314), EC 2.7.8.-
   24 UDP-N-acetylglucosamine + Anteisopentadecanoyllipoteichoic acid (n=24), linked, unsubstituted <=> 24 UDP + Anteisopentadecanoyllipoteichoic acid (n=24), linked, N-acetyl-D-glucosamine  (cytosol)
   Genes: peg.689

548. (S)-3-Hydroxyhexadecanoyl-CoA hydro-lyase (rxn03240), EC 4.2.1.17
   (S)-3-Hydroxyhexadecanoyl-CoA <=> H2O + (2E)-Hexadecenoyl-CoA  (cytosol)
   Genes: (peg.1298) or (peg.1759) or (peg.2014) or (peg.3475) or (peg.474) or (peg.476)

549. acyl-CoA dehydrogenase (hexadecanoyl-CoA) (rxn05732), EC 1.3.99.3
   NADH + H+ + (2E)-Hexadecenoyl-CoA => NAD + Palmitoyl-CoA  (cytosol)
   Genes: (peg.2044) or (peg.274) or (peg.279) or (peg.3476) or (peg.537)

550. D-Xylose-ABC transport (rxn05167)
   H2O [cytosol] + ATP [cytosol] + Xylose [extracellular] => ADP [cytosol] + Phosphate [cytosol] + H+ [cytosol] + Xylose [cytosol]
   Genes: peg.5071 and peg.5072 and peg.5073

551. L-Aspartate-ABC transport (rxn05152), EC 3.6.3.21
   H2O [cytosol] + ATP [cytosol] + L-Aspartate [extracellular] => ADP [cytosol] + Phosphate [cytosol] + L-Aspartate [cytosol] + H+ [cytosol]
   Genes: peg.481 and peg.482 and peg.483 and peg.484

552. Butanoyl-CoA:oxygen 2-oxidoreductase (rxn00872), EC 1.3.3.6
   FAD + Butyryl-CoA <=> Crotonyl-CoA + FADH2  (cytosol)
   Genes: (peg.274) or (peg.279)

553. Lead (Pb+2) ABC transporter (rxn10344)
   H2O [cytosol] + ATP [cytosol] + Pb [cytosol] => ADP [cytosol] + Phosphate [cytosol] + H+ [cytosol] + Pb [extracellular]
   Genes: (peg.3346) or (peg.3759)

554. cobalt transport in/out via permease (no H+) (rxn10474)
   Co2+ [extracellular] => Co2+ [cytosol]
   Genes: peg.2774

555. carbamate hydro-lyase (rxn05063), EC 4.2.1.104
   H2O + Cyanate => Carbamate  (cytosol)
   Genes: peg.5068

556. carbamate hydro-lyase (rxn05064), EC 4.2.1.104
   2 H+ + Carbamate <=> CO2 + NH3  (cytosol)
   Genes: none (spontaneous)

557. isohexadecanoyl-lipoteichoic acid synthesis (n=24), linked, N-acetylglucosamine substituted (rxn10315), EC 2.7.8.-
   24 UDP-N-acetylglucosamine + Isohexadecanoyllipoteichoic acid (n=24), linked, unsubstituted <=> 24 UDP + Isohexadecanoyllipoteichoic acid (n=24), linked, N-acetyl-D-glucosamine  (cytosol)
   Genes: peg.689

558. dihydrolipoylprotein:NAD+ oxidoreductase (rxn06493), EC 1.8.1.4
   NAD + Dihydrolipolprotein <=> NADH + H+ + Lipoylprotein  (cytosol)
   Genes: peg.3292 and peg.3293

559. stearoyl-lipoteichoic acid synthesis (n=24), linked, N-acetylglucosamine substituted (rxn10309), EC 2.7.8.-
   24 UDP-N-acetylglucosamine + Stearoyllipoteichoic acid (n=24), linked, unsubstituted <=> 24 UDP + Stearoyllipoteichoic acid (n=24), linked, N-acetyl-D-glucosamine  (cytosol)
   Genes: peg.689

560. FACOAL160(ISO) (rxn05250), EC 6.2.1.3
   ATP + CoA + H+ + fa6 => PPi + AMP + fa6coa  (cytosol)
   Genes: (peg.2857) or (peg.4227) or (peg.442)

561. 2-Amino-4-hydroxy-6-(erythro-1,2,3-trihydroxypropyl) (rxn03167), EC 3.1.3.1
   3 H2O + 7,8-Dihydroneopterin 3'-triphosphate => 3 Phosphate + 3 H+ + Dihydroneopterin  (cytosol)
   Genes: peg.97 and peg.98

562. maltohexaose transport via ABC system (rxn10174)
   H2O [cytosol] + ATP [cytosol] + Maltohexaose [extracellular] => ADP [cytosol] + Phosphate [cytosol] + H+ [cytosol] + Maltohexaose [cytosol]
   Genes: peg.4721

563. L-Proline-ABC transport (rxn05165), EC 3.6.3.22
   H2O [cytosol] + ATP [cytosol] + L-Proline [extracellular] => ADP [cytosol] + Phosphate [cytosol] + H+ [cytosol] + L-Proline [cytosol]
   Genes: peg.3506 and peg.3507

564. Maltose-ABC transport (rxn05170), EC 3.6.3.18, 3.6.3.19, 3.A.1.1.-
   H2O [cytosol] + ATP [cytosol] + Maltose [extracellular] => ADP [cytosol] + Phosphate [cytosol] + H+ [cytosol] + Maltose [cytosol]
   Genes: peg.4721

565. 2',3'-Cyclic AMP 3'-nucleotidohydrolase (rxn02521), EC 3.1.4.16
   H2O + 2',3'-Cyclic AMP => 3'-AMP  (cytosol)
   Genes: peg.3361

566. P1,P4-Bis(5'-nucleosyl)-tetraphosphate nucleotidebisphosphohydrolase (rxn00095), EC 3.6.1.41
   H2O + AppppA => 2 ADP  (cytosol)
   Genes: peg.681

567. (S)-3-Hydroxydodecanoyl-CoA hydro-lyase (rxn02911), EC 4.2.1.17
   (S)-3-Hydroxydodecanoyl-CoA <=> H2O + (2E)-Dodecenoyl-CoA  (cytosol)
   Genes: (peg.1298) or (peg.1759) or (peg.2014) or (peg.3475) or (peg.474) or (peg.476)

568. acyl-CoA dehydrogenase (dodecanoyl-CoA) (rxn10013), EC 1.3.99.3
   NADH + H+ + (2E)-Dodecenoyl-CoA => NAD + Lauroyl-CoA  (cytosol)
   Genes: (peg.2044) or (peg.274) or (peg.279) or (peg.3476) or (peg.537)

569. Putrescine-ABC transport (rxn05163), EC 3.6.3.31
   H2O [cytosol] + ATP [cytosol] + Putrescine [extracellular] => ADP [cytosol] + Phosphate [cytosol] + H+ [cytosol] + Putrescine [cytosol]
   Genes: peg.1731 and peg.1732 and peg.1733 and peg.1734

570. Cobalamin uptake in via ABC transport (rxn05515), EC 3.6.3.33
   H2O [cytosol] + ATP [cytosol] + Vitamin B12r [extracellular] => ADP [cytosol] + Phosphate [cytosol] + H+ [cytosol] + Vitamin B12r [cytosol]
   Genes: peg.2394

571. (S)-Hydroxyoctanoyl-CoA hydro-lyase (rxn03247), EC 4.2.1.17
   (S)-Hydroxyoctanoyl-CoA <=> H2O + (2E)-Octenoyl-CoA  (cytosol)
   Genes: (peg.1298) or (peg.1759) or (peg.2014) or (peg.3475) or (peg.474) or (peg.476)

572. acyl-CoA dehydrogenase (octanoyl-CoA) (rxn10011), EC 1.3.99.3
   NADH + H+ + (2E)-Octenoyl-CoA => NAD + Octanoyl-CoA  (cytosol)
   Genes: (peg.2044) or (peg.274) or (peg.279) or (peg.3476) or (peg.537)

573. (S)-Dihydroorotate:oxygen oxidoreductase (rxn01360), EC 1.3.3.1
   O2 + S-Dihydroorotate => H2O2 + Orotate  (cytosol)
   Genes: peg.1619

574. (S)-3-Hydroxytetradecanoyl-CoA:NAD+ oxidoreductase (rxn06777), EC 1.1.1.35
   NAD + (S)-3-Hydroxytetradecanoyl-CoA <=> NADH + H+ + 3-Oxotetradecanoyl-CoA  (cytosol)
   Genes: (peg.1759) or (peg.2013) or (peg.474)

575. D-Methionine-ABC transport (rxn05183), EC 7.4.2.j
   H2O [cytosol] + ATP [cytosol] + D-Methionine [extracellular] => ADP [cytosol] + Phosphate [cytosol] + H+ [cytosol] + D-Methionine [cytosol]
   Genes: peg.3384 and peg.921 and peg.920 and peg.922

576. allantoin transport in via proton symport (rxn05682)
   H+ [extracellular] + Allantoin [extracellular] <=> H+ [cytosol] + Allantoin [cytosol]
   Genes: peg.1233

577. ITP:cytidine 5'-phosphotransferase (rxn00707), EC 2.7.1.48
   ITP + Cytidine <=> CMP + IDP  (cytosol)
   Genes: peg.908

578. (R)-3-((R)-3-Hydroxybutanoyloxy)-butanoate hydroxybutanoylhydrolase (rxn00038), EC 3.1.1.22
   H2O + (R)-3-((R)-3-Hydroxybutanoyloxy)butanoate <=> H+ + 2 (R)-3-Hydroxybutanoate  (cytosol)
   Genes: peg.1334

579. (R)-3-Hydroxybutanoate:NAD+ oxidoreductase (rxn00992), EC 1.1.1.30
   NAD + (R)-3-Hydroxybutanoate <=> NADH + H+ + Acetoacetate  (cytosol)
   Genes: peg.1572

580. L-Glutamate-ABC transport (rxn05146), EC 3.6.3.21
   H2O [cytosol] + ATP [cytosol] + L-Glutamate [extracellular] => ADP [cytosol] + Phosphate [cytosol] + L-Glutamate [cytosol] + H+ [cytosol]
   Genes: peg.481 and peg.482 and peg.483 and peg.484

581. hydrogenase (ubiquinone-8: 2 protons) (rxn10118), EC 1.18.99.1
   2 H+ [cytosol] + H2 [cytosol] + Ubiquinone-8 [cytosol] => 2 H+ [extracellular] + Ubiquinol-8 [cytosol]
   Genes: peg.4682

582. Pyrophosphate phosphohydrolase (rxn00001), EC 3.6.1.1
   H2O + PPi => 2 Phosphate + 2 H+  (cytosol)
   Genes: peg.2349

583. isopentadecanoyl-lipoteichoic acid synthesis (n=24), linked, N-acetylglucosamine substituted (rxn10313), EC 2.7.8.-
   24 UDP-N-acetylglucosamine + Isopentadecanoyllipoteichoic acid (n=24), linked, unsubstituted <=> 24 UDP + Isopentadecanoyllipoteichoic acid (n=24), linked, N-acetyl-D-glucosamine  (cytosol)
   Genes: peg.689

584. PIt6 (rxn05312), EC 2.A.20.-.-
   Phosphate [cytosol] + H+ [cytosol] => Phosphate [extracellular] + H+ [extracellular]
   Genes: peg.1313

585. Taurine-ABC transport (rxn05172), EC 3.6.3.36, 3.A.1.17.-
   H2O [cytosol] + ATP [cytosol] + Taurine [extracellular] => ADP [cytosol] + Phosphate [cytosol] + H+ [cytosol] + Taurine [cytosol]
   Genes: (peg.1198) or (peg.1338 and peg.1340 and peg.1341) or (peg.1794)

586. D-AlanineD-Alanine ligase (ADP-forming) (rxn00851), EC 6.3.2.4
   ATP + 2 D-Alanine => ADP + Phosphate + H+ + Ala-Ala  (cytosol)
   Genes: peg.2842

587. UDP-N-acetylmuramoyl-L-alanyl-D-glutamyl-meso-2,6- (rxn03164), EC 6.3.2.15
   ATP + Ala-Ala + UDP-N-acetylmuramoyl-L-alanyl-D-gamma-glutamyl-meso-2-6-diaminopimelate => ADP + Phosphate + H+ + UDP-N-acetylmuramoyl-L-alanyl-D-glutamyl-6-carboxy-L-lysyl-D-alanyl- D-alanine  (cytosol)
   Genes: peg.2848

588. L-Isoleucine-ABC transport (rxn05179), EC 3.6.3.22
   H2O [cytosol] + ATP [cytosol] + L-Isoleucine [extracellular] => ADP [cytosol] + Phosphate [cytosol] + H+ [cytosol] + L-Isoleucine [cytosol]
   Genes: (peg.1750 and peg.1751) or (peg.1754) or (peg.2437 and peg.2438 and peg.2439 and peg.2440 and peg.2441) or (peg.3457)

589. ATP phosphohydrolase (protein-secreting) (rxn00062), EC 3.6.1.3
   H2O + ATP => ADP + Phosphate + H+  (cytosol)
   Genes: none (spontaneous)

590. 2-Oxo-4-methyl-3-carboxypentanoate decarboxylation (rxn01208)
   H+ + 2-isopropyl-3-oxosuccinate => CO2 + 4MOP  (cytosol)
   Genes: none (spontaneous)

591. rxn04132
   H2O + 5-Hydroxyisourate => CO2 + (R)-Allantoin  (cytosol)
   Genes: none (spontaneous)

592. rxn04133
   H2O + 5-Hydroxyisourate => CO2 + Allantoin  (cytosol)
   Genes: none (spontaneous)

593. H2Ot5 (rxn05319)
   H2O [cytosol] => H2O [extracellular]
   Genes: none (spontaneous)

594. CO2 transport via diffusion (rxn05467)
   CO2 [extracellular] <=> CO2 [cytosol]
   Genes: none (spontaneous)

595. O2 transport via diffusion (rxn05468)
   O2 [extracellular] <=> O2 [cytosol]
   Genes: none (spontaneous)

596. L-glutamate 5-semialdehyde dehydratase (spontaneous) (rxn02374)
   L-Glutamate5-semialdehyde => H2O + H+ + 1-Pyrroline-5-carboxylate  (cytosol)
   Genes: none (spontaneous)

597. rxn05116
   H+ + 2-Amino-3-oxo-4-phosphonooxybutyrate => CO2 + 3-Amino-2-oxopropyl phosphate  (cytosol)
   Genes: none (spontaneous)

598. rxn03012, EC 3.5.99.-
   L-2-Amino-6-oxopimelate => H2O + H+ + tetrahydrodipicolinate  (cytosol)
   Genes: none (spontaneous)

599. L-2-amino-3-oxobutanoate decarboxylation (spontaneous) (rxn02666)
   H+ + L-2-Amino-acetoacetate => CO2 + Aminoacetone  (cytosol)
   Genes: none (spontaneous)

600. rxn04457
   H+ + 5-Hydroxy-2-oxo-4-ureido-2,5-dihydro-1H-imidazole-5-carboxylate => CO2 + (R)-Allantoin  (cytosol)
   Genes: none (spontaneous)

601. rxn04456, EC 4.1.1.-
   H+ + 5-Hydroxy-2-oxo-4-ureido-2,5-dihydro-1H-imidazole-5-carboxylate => CO2 + Allantoin  (cytosol)
   Genes: none (spontaneous)

602. 2-Aminoadipate 6-semialdehyde (rxn01664), EC 1.4.1.18
   2-Aminoadipate 6-semialdehyde => H2O + H+ + delta1-Piperideine-6-L-carboxylate  (cytosol)
   Genes: none (spontaneous)

603. 6-Amino-2-oxohexanoate cyclation (rxn02916)
   2-Oxo-6-aminocaproate => H2O + H+ + delta1-Piperideine-2-carboxylate  (cytosol)
   Genes: none (spontaneous)

604. magnesium transport via ABC system (rxn10571), EC 3.6.3.2, 7.2.2.m
   H2O [cytosol] + ATP [cytosol] + Mg_Mg [extracellular] => ADP [cytosol] + Phosphate [cytosol] + H+ [cytosol] + Mg_Mg [cytosol]
   Genes: UNIVERSAL

605. Fe3+-ABC transport (rxn05195), EC 3.6.3.30, 7.2.2.e
   H2O [cytosol] + ATP [cytosol] + fe3 [extracellular] => ADP [cytosol] + Phosphate [cytosol] + H+ [cytosol] + fe3 [cytosol]
   Genes: UNIVERSAL

606. sedoheptulose 7-phosphate isomerase (rxn03917), EC 5.-.-.-
   Sedoheptulose7-phosphate <=> D-Glycero-D-manno-heptose7-phosphate  (cytosol)
   Genes: INITIALGAPFILLING

607. D-glycero-D-manno-heptose 1,7-bisphosphate phosphatase (rxn03919), EC 3.1.-.-
   H2O + D-Glycero-D-manno-heptose1-7-bisphosphate => Phosphate + H+ + D-Glycero-D-manno-heptose1-phosphate  (cytosol)
   Genes: INITIALGAPFILLING

608. Endotoxin Synthesis (myristoyl transferase) (rxn06848), EC 2.3.1.-
   Lauroyl-KDO2-lipid IV(A) + Myristoyl-ACP => kdo2-lipid a + ACP  (cytosol)
   Genes: INITIALGAPFILLING

609. heptosyltransferase I (LPS core synthesis) (rxn08710), EC 2.4.1.-
   kdo2-lipid a + ADP-L-glycero-D-manno-heptose <=> ADP + heptosyl-kdo2-lipidA  (cytosol)
   Genes: peg.692

610. heptosyltransferase II (LPS core synthesis) (rxn08711), EC 2.4.1.-
   ADP-L-glycero-D-manno-heptose + heptosyl-kdo2-lipidA <=> ADP + heptosyl-heptosyl-kdo2-lipidA  (cytosol)
   Genes: (peg.4074) or (peg.565)

611. LPS heptose kinase I (LPS core synthesis) (rxn08708), EC 2.7.-.-
   ATP + heptosyl-heptosyl-kdo2-lipidA <=> ADP + phospho-heptosyl-heptosyl-kdo2-lipidA  (cytosol)
   Genes: INITIALGAPFILLING

612. heptosyltransferase III (LPS core synthesis) (rxn08712), EC 2.4.1.-
   ADP-L-glycero-D-manno-heptose + phospho-heptosyl-heptosyl-kdo2-lipidA <=> ADP + heptosyl-phospho-heptosyl-heptosyl-kdo2-lipidA  (cytosol)
   Genes: INITIALGAPFILLING

613. LPS heptose kinase II (LPS core synthesis) (rxn08709)
   ATP + heptosyl-phospho-heptosyl-heptosyl-kdo2-lipidA <=> ADP + phospho-heptosyl-phospho-heptosyl-heptosyl-kdo2-lipidA  (cytosol)
   Genes: INITIALGAPFILLING

614. 3-deoxy-D-manno-octulosonic acid transferase III (LPS core biosynthesis) (rxn08954)
   CMP-KDO + phospho-heptosyl-phospho-heptosyl-heptosyl-kdo2-lipidA <=> CMP + kdo-phospho-heptosyl-phospho-heptosyl-heptosyl-kdo2-lipidA  (cytosol)
   Genes: INITIALGAPFILLING

615. Chorismate hydroxymutase (rxn01258), EC 5.4.4.2
   Chorismate <=> Isochorismate  (cytosol)
   Genes: GAPFILLING

616. 2-succinyl-5-enolpyruvyl-6-hydroxy-3-cyclohexene-1-carboxylate (rxn11702), EC 2.2.1.9
   2-Oxoglutarate + H+ + Isochorismate => CO2 + 2-Succinyl-5-enolpyruvyl-6-hydroxy-3-cyclohexene-1-carboxylate  (cytosol)
   Genes: GAPFILLING

617. 2-succinyl-6-hydroxy-2,4-cyclohexadiene-1-carboxylate synthase (rxn11703), EC 4.2.99.20
   2-Succinyl-5-enolpyruvyl-6-hydroxy-3-cyclohexene-1-carboxylate => Pyruvate + SHCHC  (cytosol)
   Genes: GAPFILLING

618. O-succinylbenzoate-CoA synthase (rxn02832), EC 4.2.1.-
   SHCHC => H2O + Succinylbenzoate  (cytosol)
   Genes: GAPFILLING

619. O-Succinylbenzoate:CoA ligase (AMP-forming) (rxn02831), EC 6.2.1.26
   ATP + CoA + H+ + Succinylbenzoate => PPi + AMP + Succinylbenzoyl-CoA  (cytosol)
   Genes: GAPFILLING

620. O-Succinylbenzoyl-CoA 1,4-dihydroxy-2-naphthoate-lyase (rxn02898), EC 4.1.3.36
   Succinylbenzoyl-CoA => CoA + 1-4-Dihydroxy-2-naphthoate  (cytosol)
   Genes: GAPFILLING

621. L-Aspartate-4-semialdehyde:NADP+ oxidoreductase (phosphorylating) (rxn01643), EC 1.2.1.11
   NADPH + 4-Phospho-L-aspartate => NADP + Phosphate + L-Aspartate4-semialdehyde  (cytosol)
   Genes: GAPFILLING

622. 4-phospho-D-erythronate:NAD+ 2-oxidoreductase (rxn02939), EC 1.1.1.290
   NAD + 4-Phosphoerythronate <=> NADH + H+ + 2-Oxo-3-hydroxy-4-phosphobutanoate  (cytosol)
   Genes: GAPFILLING

623. pyrimidine phosphatase (rxn05039), EC 3.1.3.-
   H2O + 5-Amino-6--5-phosphoribitylaminouracil => Phosphate + H+ + 4--1-D-Ribitylamino-5-aminouracil  (cytosol)
   Genes: GAPFILLING

624. Zinc-ABC transport (rxn05150), EC 3.A.1.15.-, 7.2.2.s
   H2O [cytosol] + ATP [cytosol] + Zn2+ [extracellular] => ADP [cytosol] + Phosphate [cytosol] + Zn2+ [cytosol] + H+ [cytosol]
   Genes: GAPFILLING

625. 5-Methylthio-D-ribose transport in/out via proton symport (rxn05481)
   H+ [extracellular] + 5-Methylthio-D-ribose [extracellular] <=> H+ [cytosol] + 5-Methylthio-D-ribose [cytosol]
   Genes: GAPFILLING

626. calcium transport via ABC system (rxn10447), EC 3.6.3.-
   H2O [cytosol] + ATP [cytosol] + Ca2+ [extracellular] => ADP [cytosol] + Phosphate [cytosol] + Ca2+ [cytosol] + H+ [cytosol]
   Genes: GAPFILLING

627. ATP pyrophosphate-lyase (cyclizing) (rxn00065), EC 4.6.1.1
   ATP => PPi + cAMP  (cytosol)
   Genes: peg.2886

628. Dihydroneopterin triphosphate pyrophosphatase (rxn03173), EC 3.6.1.-
   H2O + 7,8-Dihydroneopterin 3'-triphosphate => PPi + Dihydroneopterin phosphate  (cytosol)
   Genes: peg.468

629. choline dehydrogenase (rxn10770), EC 1.1.1.1
   NAD + Choline <=> NADH + H+ + Betaine aldehyde  (cytosol)
   Genes: peg.123

630. D-ribose transport out via ABC system (rxn05644), EC 3.A.1.2.-
   H2O [cytosol] + ATP [cytosol] + D-Ribose [cytosol] => ADP [cytosol] + Phosphate [cytosol] + H+ [cytosol] + D-Ribose [extracellular]
   Genes: peg.1016 and peg.1017

631. D-Ribose ABC transport (rxn05160), EC 3.6.3.17
   H2O [cytosol] + ATP [cytosol] + D-Ribose [extracellular] => ADP [cytosol] + Phosphate [cytosol] + H+ [cytosol] + D-Ribose [cytosol]
   Genes: peg.1016 and peg.1017

632. Copper transport via ABC system (rxn10481)
   H2O [cytosol] + ATP [cytosol] + Cu2+ [extracellular] => ADP [cytosol] + Phosphate [cytosol] + Cu2+ [cytosol] + H+ [cytosol]
   Genes: (peg.1274) or (peg.3346) or (peg.3759)

633. Copper export via ATPase (rxn05528), EC 3.6.3.-, 3.6.3.4, 3.A.3.-.-
   H2O [cytosol] + ATP [cytosol] + Cu2+ [cytosol] => ADP [cytosol] + Phosphate [cytosol] + Cu2+ [extracellular] + H+ [cytosol]
   Genes: (peg.1274) or (peg.3346) or (peg.3759)